# Cardiolipin Biosynthesis CL(14:0/15:0/a-21:0/i-22:0) (SMP0273937)

Organism: Mus musculus
Category: Metabolite Pathway / Metabolic

## Description
Cardiolipin (CL) is an important component of the inner mitochondrial membrane where it constitutes about 20% of the total lipid composition. It is essential for the optimal function of numerous enzymes that are involved in mitochondrial energy metabolism (Wikipedia). Cardiolipin biosynthesis occurs mainly in the mitochondria, but there also exists an alternative synthesis route for CDP-diacylglycerol that takes place in the endoplasmic reticulum. This second route may supplement this pathway. All membrane-localized enzymes are coloured dark green in the image. First, dihydroxyacetone phosphate (or glycerone phosphate) from glycolysis is used by the cytosolic enzyme glycerol-3-phosphate dehydrogenase [NAD(+)] to synthesize sn-glycerol 3-phosphate. Second, the mitochondrial outer membrane enzyme glycerol-3-phosphate acyltransferase esterifies an acyl-group to the sn-1 position of sn-glycerol 3-phosphate to form 1-acyl-sn-glycerol 3-phosphate (lysophosphatidic acid or LPA). Third, the enzyme 1-acyl-sn-glycerol-3-phosphate acyltransferase converts LPA into phosphatidic acid (PA or 1,2-diacyl-sn-glycerol 3-phosphate) by esterifying an acyl-group to the sn-2 position of the glycerol backbone. PA is then transferred to the inner mitochondrial membrane to continue cardiolipin synthesis. Fourth, magnesium-dependent phosphatidate cytidylyltransferase catalyzes the conversion of PA into CDP-diacylglycerol. Fifth, CDP-diacylglycerol--glycerol-3-phosphate 3-phosphatidyltransferase synthesizes phosphatidylglycerophosphate (PGP). Sixth, phosphatidylglycerophosphatase and protein-tyrosine phosphatase dephosphorylates PGP to form phosphatidylglycerol (PG). Last, cardiolipin synthase catalyzes the synthesis of cardiolipin by transferring a phosphatidyl group from a second CDP-diacylglycerol to PG. It requires a divalent metal cation cofactor.

## References
PMID 3027100, PMID 3755721, PMID 3015943, PMID 1721057, PMID 16682971, PMID 16141072